Membrane Lipid Metabolism in an organism or community that the file does not name
Subsystem of SRR9219907.asm1 (Gibbons-Lab/2021_microbiome_course_data), a genome-scale metabolic model of an organism or community that the file does not name. It holds 57 reactions and 26 genes.
The model file names no subsystems; reactions are grouped by the subsystem or pathway that their identifiers have in BiGG, VMH, KEGG or MetaCyc, so a group may be only a fragment of its pathway.

reaction | equation | compartment | EC | gene rule | PMID
Acyl-CoA dehydrogenase (octadecanoyl-CoA) | FAD + Stearoyl-CoA (n-C18:0CoA) <-> FADH2 + Trans-Octadec-2-enoyl-CoA | cytosol | - | k141_113_97 or k141_806_61 | -
3-cis-2-trans-enoyl-CoA isomerase | Octadecenoyl-CoA (n-C18:1CoA) <-> Trans-Octadec-2-enoyl-CoA | cytosol | 5.3.3.8 | k141_1079_74 or k141_113_100 or k141_488_30 or k141_924_4 or k141_924_5 | -
3-hydroxyacyl-CoA dehydratase (3-hydroxyoctadecanoyl-CoA) | (S)-3-Hydroxyoctadecanoyl-CoA <-> H2O + Trans-Octadec-2-enoyl-CoA | cytosol | 4.2.1.134, 4.2.1.17 | k141_1079_74 or k141_113_100 or k141_179_71 or k141_488_30 or k141_924_4 or k141_924_5 | -
3-cis-2-trans-enoyl-CoA isomerase | Tetradecenoyl-CoA (n-C14:1CoA) <-> Trans-Tetradec-2-enoyl-CoA | cytosol | 5.3.3.8 | k141_1079_74 or k141_113_100 or k141_488_30 or k141_924_4 or k141_924_5 | -
Acyl-CoA dehydrogenase (tetradecanoyl-CoA) | FAD + Tetradecanoyl-CoA (n-C14:0CoA) <-> FADH2 + Trans-Tetradec-2-enoyl-CoA | cytosol | 1.3.3.6, 1.3.8.7, 1.3.8.8, 1.3.8.9, 1.3.99.-, 1.3.99.3 | k141_113_97 or k141_806_61 | -
3-hydroxyacyl-CoA dehydratase (3-hydroxytetradecanoyl-CoA) | (S)-3-Hydroxytetradecanoyl-CoA <-> H2O + Trans-Tetradec-2-enoyl-CoA | cytosol | 4.2.1.17, 4.2.1.74 | k141_1079_74 or k141_113_100 or k141_179_71 or k141_488_30 or k141_924_3 or k141_924_4 or k141_924_5 | -
3-cis-2-trans-enoyl-CoA isomerase | Hexadecenoyl-CoA (n-C16:1CoA) <-> Trans-Hexadec-2-enoyl-CoA | cytosol | 5.3.3.8 | k141_1079_74 or k141_113_100 or k141_488_30 or k141_924_4 or k141_924_5 | -
Acyl-CoA dehydrogenase (hexadecanoyl-CoA) | FAD + Palmitoyl-CoA (n-C16:0CoA) <-> FADH2 + Trans-Hexadec-2-enoyl-CoA | cytosol | 1.3.3.6, 1.3.8.7, 1.3.8.8, 1.3.8.9, 1.3.99.-, 1.3.99.3 | k141_113_97 or k141_806_61 | -
3-hydroxyacyl-CoA dehydratase (3-hydroxyhexadecanoyl-CoA) | (S)-3-Hydroxyhexadecanoyl-CoA <-> H2O + Trans-Hexadec-2-enoyl-CoA | cytosol | 4.2.1.17, 4.2.1.74 | k141_1079_74 or k141_113_100 or k141_179_71 or k141_488_30 or k141_924_4 or k141_924_5 | -
3-ketoacyl-CoA thiolase | 3-Oxododecanoyl-CoA + CoA -> Acetyl-CoA + Decanoyl-CoA (n-C10:0CoA) | cytosol | - | k141_179_72 or k141_354_51 or k141_488_29 | -
Acetyl-CoA C-acetyltransferase | 2 Acetyl-CoA <-> Acetoacetyl-CoA + CoA | cytosol | 2.3.1.9 | k141_1042_65 or k141_179_72 or k141_354_51 or k141_488_29 or k141_776_1 or k141_924_1 | -
3-hydroxyacyl-CoA dehydrogenase (acetoacetyl-CoA) | Acetoacetyl-CoA + H+ + NADH <-> (S)-3-Hydroxybutanoyl-CoA + NAD+ | cytosol | 1.1.1.35 | k141_179_71 or k141_488_30 or k141_924_3 | -
3-hydroxyacyl-CoA dehydratase (3-hydroxybutanoyl-CoA) | (S)-3-Hydroxybutanoyl-CoA <-> Crotonoyl-CoA + H2O | cytosol | 4.2.1.150, 4.2.1.17, 4.2.1.55 | k141_1079_74 or k141_113_100 or k141_179_71 or k141_488_30 or k141_924_4 or k141_924_5 | -
Acyl-CoA dehydrogenase (butanoyl-CoA) | Crotonoyl-CoA + FADH2 -> Butanoyl-CoA + FAD | cytosol | - | k141_162_24 or k141_162_27 | -
Acetyl-CoA C-acyltransferase (butanoyl-CoA) (r) | Acetyl-CoA + Butanoyl-CoA <-> 3-Oxohexanoyl-CoA + CoA | cytosol | 2.3.1.16, 2.3.1.9 | k141_1042_65 or k141_179_72 or k141_354_51 or k141_488_29 | -
3-ketoacyl-CoA thiolase | 3-Oxohexanoyl-CoA + CoA -> Acetyl-CoA + Butanoyl-CoA | cytosol | - | k141_179_72 or k141_354_51 or k141_488_29 | -
Acetyl-CoA C-acyltransferase (hexanoyl-CoA) (r) | Acetyl-CoA + Hexanoyl-CoA (n-C6:0CoA) <-> 3-Oxooctanoyl-CoA + CoA | cytosol | 2.3.1.9 | k141_1042_65 or k141_179_72 or k141_354_51 or k141_488_29 | -
3-ketoacyl-CoA thiolase | 3-Oxooctanoyl-CoA + CoA -> Acetyl-CoA + Hexanoyl-CoA (n-C6:0CoA) | cytosol | - | k141_179_72 or k141_354_51 or k141_488_29 | -
Acetyl-CoA C-acyltransferase (octanoyl-CoA) (r) | Acetyl-CoA + Octanoyl-CoA (n-C8:0CoA) <-> 3-Oxodecanoyl-CoA + CoA | cytosol | 2.3.1.16, 2.3.1.9 | k141_1042_65 or k141_179_72 or k141_354_51 or k141_488_29 | -
3-ketoacyl-CoA thiolase | 3-Oxodecanoyl-CoA + CoA -> Acetyl-CoA + Octanoyl-CoA (n-C8:0CoA) | cytosol | - | k141_179_72 or k141_354_51 or k141_488_29 | -
Acetyl-CoA C-acyltransferase (decanoyl-CoA) (r) | Acetyl-CoA + Decanoyl-CoA (n-C10:0CoA) <-> 3-Oxododecanoyl-CoA + CoA | cytosol | 2.3.1.9 | k141_1042_65 or k141_179_72 or k141_354_51 or k141_488_29 or k141_776_1 | -
3-hydroxyacyl-CoA dehydrogenase (3-oxododecanoyl-CoA) | 3-Oxododecanoyl-CoA + H+ + NADH <-> (S)-3-Hydroxydodecanoyl-CoA + NAD+ | cytosol | 1.1.1.211, 1.1.1.35 | k141_179_71 or k141_488_30 or k141_924_3 | -
3-hydroxyacyl-CoA dehydratase (3-hydroxydodecanoyl-CoA) | (S)-3-Hydroxydodecanoyl-CoA <-> Trans-Dodec-2-enoyl-CoA + H2O | cytosol | 4.2.1.17, 4.2.1.74 | k141_1079_74 or k141_113_100 or k141_179_71 or k141_488_30 or k141_924_3 or k141_924_4 or k141_924_5 | -
Acyl-CoA dehydrogenase (dodecanoyl-CoA) | Dodecanoyl-CoA (n-C12:0CoA) + FAD <-> Trans-Dodec-2-enoyl-CoA + FADH2 | cytosol | 1.3.3.6, 1.3.8.7, 1.3.8.8, 1.3.99.-, 1.3.99.3 | k141_113_97 or k141_806_61 | -
3-hydroxyacyl-CoA dehydrogenase (3-oxododecanoyl-CoA) | (S)-3-Hydroxydodecanoyl-CoA + NAD+ -> 3-Oxododecanoyl-CoA + H+ + NADH | cytosol | 1.1.1.211, 1.1.1.35 | k141_179_71 or k141_488_30 or k141_785_39 | -
Acetyl-CoA C-acyltransferase (dodecanoyl-CoA) (r) | Acetyl-CoA + Dodecanoyl-CoA (n-C12:0CoA) <-> 3-Oxotetradecanoyl-CoA + CoA | cytosol | 2.3.1.16, 2.3.1.9 | k141_1042_65 or k141_179_72 or k141_354_51 or k141_488_29 | -
3-ketoacyl-CoA thiolase | 3-Oxotetradecanoyl-CoA + CoA -> Acetyl-CoA + Dodecanoyl-CoA (n-C12:0CoA) | cytosol | - | k141_179_72 or k141_354_51 or k141_488_29 | -
Acetyl-CoA C-acyltransferase (tetradecanoyl-CoA) (r) | Acetyl-CoA + Tetradecanoyl-CoA (n-C14:0CoA) <-> 3-Oxohexadecanoyl-CoA + CoA | cytosol | 2.3.1.155, 2.3.1.16, 2.3.1.9 | k141_1042_65 or k141_179_72 or k141_354_51 or k141_488_29 | -
3-ketoacyl-CoA thiolase | 3-Oxohexadecanoyl-CoA + CoA -> Acetyl-CoA + Tetradecanoyl-CoA (n-C14:0CoA) | cytosol | - | k141_179_72 or k141_354_51 or k141_488_29 | -
Acetyl-CoA acyltransferase (hexadecanoyl-CoA), (r) | 3-Oxooctadecanoyl-CoA + CoA <-> Acetyl-CoA + Palmitoyl-CoA (n-C16:0CoA) | cytosol | - | k141_1042_65 or k141_179_72 or k141_354_51 or k141_488_29 | -
Acetyl-CoA carboxylase | Acetyl-CoA + ATP + Bicarbonate -> ADP + H+ + Malonyl CoA + Phosphate | cytosol | 6.4.1.2 | k141_1055_17 or k141_179_47 or k141_320_18 or k141_320_19 or (k141_1055_17 and k141_320_19) or (k141_179_47 and k141_320_19) or (k141_320_18 and k141_320_19) or (k141_1055_17 and k141_179_47 and k141_320_18 and k141_320_19) | -
Malonyl-CoA-ACP transacylase | Acyl carrier protein + Malonyl CoA <-> CoA + Malonyl-[acyl-carrier protein] | cytosol | 2.3.1.-, 2.3.1.0, 2.3.1.39, 2.3.1.85, 2.3.1.86 | k141_45_24 or k141_952_61 or (k141_952_61 and k141_952_63) | -
Acetyl-CoA:oxalate CoA-transferase | Acetyl-CoA + Oxalate <-> Acetate + Oxalyl-CoA | cytosol | - | k141_179_85 | -
Acetyl-CoA C-acyltransferase (3-oxovaleryl-CoA) | Acetyl-CoA + Propanoyl-CoA <-> 3-Ocopentanoyl-CoA + CoA | cytosol | - | k141_1042_65 or k141_354_51 or k141_488_29 | -
3-hydroxyacyl-CoA dehydrogenase (3-hydroxyacyl-CoA dehydrogenase (3-oxovaleryl-CoA)) | 3-Ocopentanoyl-CoA + H+ + NADH <-> 3-Hydroxypentoyl-CoA + NAD+ | cytosol | - | k141_488_30 or k141_785_39 or k141_924_3 | -
3-hydroxyacyl-CoA dehydratase (3-hydroxypentanoyl-CoA) | 3-Hydroxypentoyl-CoA <-> H2O + Pent-2-enoyl-CoA | cytosol | - | k141_1079_74 or k141_113_100 or k141_488_30 or k141_924_4 or k141_924_5 | -
3-hydroxyacyl-CoA dehydrogenase (3-oxohexadecanoyl-CoA) | 3-Oxohexadecanoyl-CoA + H+ + NADH <-> (S)-3-Hydroxyhexadecanoyl-CoA + NAD+ | cytosol | 1.1.1.211, 1.1.1.35 | k141_179_71 or k141_488_30 or k141_924_3 | -
3-hydroxyacyl-CoA dehydrogenase (3-oxohexadecanoyl-CoA) | (S)-3-Hydroxyhexadecanoyl-CoA + NAD+ -> 3-Oxohexadecanoyl-CoA + H+ + NADH | cytosol | 1.1.1.211, 1.1.1.35 | k141_179_71 or k141_488_30 or k141_785_39 | -
3-hydroxyacyl-CoA dehydrogenase (3-oxotetradecanoyl-CoA) | 3-Oxotetradecanoyl-CoA + H+ + NADH <-> (S)-3-Hydroxytetradecanoyl-CoA + NAD+ | cytosol | 1.1.1.211, 1.1.1.35 | k141_179_71 or k141_488_30 or k141_924_3 | -
3-hydroxyacyl-CoA dehydrogenase (3-oxotetradecanoyl-CoA) | (S)-3-Hydroxytetradecanoyl-CoA + NAD+ -> 3-Oxotetradecanoyl-CoA + H+ + NADH | cytosol | 1.1.1.211, 1.1.1.35 | k141_179_71 or k141_488_30 or k141_785_39 | -
Acyl-CoA dehydrogenase (octanoyl-CoA) | FAD + Octanoyl-CoA (n-C8:0CoA) <-> FADH2 + Trans-Oct-2-enoyl-CoA | cytosol | 1.3.3.6, 1.3.8.7, 1.3.8.8, 1.3.99.-, 1.3.99.3 | k141_113_97 or k141_806_61 | -
3-hydroxyacyl-CoA dehydratase (3-hydroxyoctanoyl-CoA) | (S)-3-Hydroxyoctanoyl-CoA <-> H2O + Trans-Oct-2-enoyl-CoA | cytosol | 4.2.1.17, 4.2.1.74 | k141_1079_74 or k141_113_100 or k141_179_71 or k141_488_30 or k141_924_3 or k141_924_4 or k141_924_5 | -
3-hydroxyacyl-CoA dehydrogenase (3-oxodecanoyl-CoA) | 3-Oxodecanoyl-CoA + H+ + NADH <-> (S)-3-Hydroxydecanoyl-CoA + NAD+ | cytosol | 1.1.1.211, 1.1.1.35 | k141_179_71 or k141_488_30 or k141_924_3 | -
3-hydroxyacyl-CoA dehydratase (3-hydroxydecanoyl-CoA) | (S)-3-Hydroxydecanoyl-CoA <-> Trans-Dec-2-enoyl-CoA + H2O | cytosol | 4.2.1.17, 4.2.1.74 | k141_1079_74 or k141_113_100 or k141_179_71 or k141_488_30 or k141_924_3 or k141_924_4 or k141_924_5 | -
Acyl-CoA dehydrogenase (decanoyl-CoA) | Decanoyl-CoA (n-C10:0CoA) + FAD <-> Trans-Dec-2-enoyl-CoA + FADH2 | cytosol | 1.3.99.3 | k141_113_97 or k141_806_61 | -
3-hydroxyacyl-CoA dehydrogenase (3-oxodecanoyl-CoA) | (S)-3-Hydroxydecanoyl-CoA + NAD+ -> 3-Oxodecanoyl-CoA + H+ + NADH | cytosol | 1.1.1.211, 1.1.1.35 | k141_179_71 or k141_488_30 or k141_785_39 | -
Acyl-CoA dehydrogenase (hexanoyl-CoA) | FAD + Hexanoyl-CoA (n-C6:0CoA) <-> FADH2 + Trans-Hex-2-enoyl-CoA | cytosol | 1.3.99.3 | k141_113_97 or k141_806_61 | -
3-hydroxyacyl-CoA dehydratase (3-hydroxyhexanoyl-CoA) | (S)-3-Hydroxyhexanoyl-CoA <-> H2O + Trans-Hex-2-enoyl-CoA | cytosol | 4.2.1.17, 4.2.1.74 | k141_1079_74 or k141_113_100 or k141_179_71 or k141_488_30 or k141_924_3 or k141_924_4 or k141_924_5 | -
3-hydroxyacyl-CoA dehydrogenase (3-oxooctanoyl-CoA) | 3-Oxooctanoyl-CoA + H+ + NADH <-> (S)-3-Hydroxyoctanoyl-CoA + NAD+ | cytosol | 1.1.1.211, 1.1.1.35 | k141_179_71 or k141_488_30 or k141_924_3 | -
3-hydroxyacyl-CoA dehydrogenase (3-oxooctanoyl-CoA) | (S)-3-Hydroxyoctanoyl-CoA + NAD+ -> 3-Oxooctanoyl-CoA + H+ + NADH | cytosol | 1.1.1.211, 1.1.1.35 | k141_179_71 or k141_488_30 or k141_785_39 | -
Acyl-CoA dehydrogenase (butanoyl-CoA) | Butanoyl-CoA + FAD -> Crotonoyl-CoA + FADH2 | cytosol | 1.3.3.6, 1.3.8.1, 1.3.8.7, 1.3.99.-, 1.3.99.3 | k141_113_97 or k141_806_61 | -
3-hydroxyacyl-CoA dehydrogenase (3-oxohexanoyl-CoA) | 3-Oxohexanoyl-CoA + H+ + NADH <-> (S)-3-Hydroxyhexanoyl-CoA + NAD+ | cytosol | 1.1.1.211, 1.1.1.35 | k141_179_71 or k141_488_30 or k141_924_3 | -
3-hydroxyacyl-CoA dehydrogenase (3-oxohexanoyl-CoA) | (S)-3-Hydroxyhexanoyl-CoA + NAD+ -> 3-Oxohexanoyl-CoA + H+ + NADH | cytosol | 1.1.1.211, 1.1.1.35 | k141_179_71 or k141_488_30 or k141_785_39 | -
3-hydroxyacyl-CoA dehydrogenase (acetoacetyl-CoA) | (S)-3-Hydroxybutanoyl-CoA + NAD+ -> Acetoacetyl-CoA + H+ + NADH | cytosol | 1.1.1.35 | k141_179_71 or k141_488_30 or k141_785_39 or k141_924_3 | -
3-ketoacyl-CoA thiolase | Acetoacetyl-CoA + CoA -> 2 Acetyl-CoA | cytosol | 2.3.1.9 | k141_179_72 or k141_354_51 or k141_488_29 | -
3-hydroxyacyl-CoA dehydrogenase (3-oxooctadecanoyl-CoA), peroxisomal | 3-Oxooctadecanoyl-CoA + H+ + NADH <-> (S)-3-Hydroxyoctadecanoyl-CoA + NAD+ | cytosol | 1.1.1.35 | k141_179_71 or k141_488_30 or k141_924_3 | -
3-hydroxyacyl-CoA dehydrogenase (3-oxooctadecanoyl-CoA) | (S)-3-Hydroxyoctadecanoyl-CoA + NAD+ -> 3-Oxooctadecanoyl-CoA + H+ + NADH | cytosol | 1.1.1.35 | k141_179_71 or k141_488_30 or k141_924_5 | -

Genes: k141_179_72, k141_354_51, k141_488_29, k141_1042_65, k141_776_1, k141_924_1, k141_1055_17, k141_179_47, k141_320_18, k141_320_19, k141_113_97, k141_806_61, k141_162_24, k141_162_27, k141_179_85, k141_1079_74, k141_113_100, k141_488_30, k141_924_4, k141_924_5, k141_179_71, k141_924_3, k141_785_39, k141_45_24, k141_952_61, k141_952_63